Folate biosynthesis in Manihot esculenta
Subsystem of Manihot_esculenta_SEED_model (dengxiao01/model_contorl), a genome-scale metabolic model of Manihot esculenta. It holds 14 reactions and 5 genes.
The model file names no subsystems; reactions are grouped by the subsystem or pathway that their identifiers have in BiGG, VMH, KEGG or MetaCyc, so a group may be only a fragment of its pathway.

- ATP + L-Glutamate + Tetrahydrofolate → ADP + Phosphate + H+ + THF-L-glutamate in the cytosol_0. Tetrahydrofolate:L-glutamate gamma-ligase (ADP-forming) (EC 6.3.2.17), encoded by cassava4.1_024077m.
- ATP + L-Glutamate + Tetrahydrofolate → ADP + Phosphate + H+ + THF-L-glutamate in the mitochondria_0. Tetrahydrofolate:L-glutamate gamma-ligase (ADP-forming) (EC 6.3.2.17), encoded by cassava4.1_024077m.
- L-Glutamine + Chorismate ⇌ L-Glutamate + ADC in the stroma_0. chorismate:L-glutamine aminotransferase (EC 2.6.1.85), encoded by cassava4.1_001256m or cassava4.1_001256m.
- ATP + L-Glutamate + Tetrahydrofolate → ADP + Phosphate + H+ + THF-L-glutamate in the stroma_0. Tetrahydrofolate:L-glutamate gamma-ligase (ADP-forming) (EC 6.3.2.17), encoded by cassava4.1_024077m.
- ADC → Pyruvate + H+ + ABEE in the stroma_0. aminodeoxychorismate lyase d0 (EC 4.1.3.38), encoded by cassava4.1_025121m.
- ATP + 6-hydroxymethyl dihydropterin → AMP + H+ + 2-Amino-4-hydroxy-6-hydroxymethyl-7-8-dihydropteridinediphosphate in the mitochondria_0. ATP 2 amino 4 hydroxy 6 hydroxymethyl 7 8 dihydropteridine 6 pyrophosphotransferase m0 (EC 2.7.6.3), encoded by cassava4.1_024055m.
- ABEE + 2-Amino-4-hydroxy-6-hydroxymethyl-7-8-dihydropteridinediphosphate → PPi + H+ + Dihydropteroate in the mitochondria_0. 2 amino 4 hydroxy 6 hydroxymethyl 7 8 dihydropteridine diphosphate 4 aminobenzoate 2 amino 4 hydroxydihydropteridine 6 methenyltransferase m0 (EC 2.5.1.15), encoded by cassava4.1_024055m.
- ATP + L-Glutamate + Dihydropteroate → ADP + Phosphate + H+ + Dihydrofolate in the mitochondria_0. 7,8-dihydrofolate synthetase (EC 6.3.2.12, 6.3.2.17), encoded by unknown gene.
- Dihydroneopterin ⇌ Glycolaldehyde + 6-hydroxymethyl dihydropterin in the cytosol_0. 2 amino 4 hydroxy 6 D erythro 1 2 3 trihydroxypropyl 7 8 dihydropteridine glycolaldehyde lyase (EC 4.1.2.25), encoded by unknown gene.
- ATP + 6-hydroxymethyl dihydropterin → AMP + H+ + 2-Amino-4-hydroxy-6-hydroxymethyl-7-8-dihydropteridinediphosphate in the cytosol_0. ATP 2 amino 4 hydroxy 6 hydroxymethyl 7 8 dihydropteridine 6 pyrophosphotransferase (EC 2.7.6.3), encoded by cassava4.1_024055m.
- ABEE + 2-Amino-4-hydroxy-6-hydroxymethyl-7-8-dihydropteridinediphosphate → PPi + H+ + Dihydropteroate in the cytosol_0. 2 amino 4 hydroxy 6 hydroxymethyl 7 8 dihydropteridine diphosphate 4 aminobenzoate 2 amino 4 hydroxydihydropteridine 6 methenyltransferase (EC 2.5.1.15), encoded by cassava4.1_024055m.
- Phosphate + Dihydroneopterin ⇌ H2O + Dihydroneopterin phosphate in the cytosol_0. Dihydroneopterin monophosphate dephosphorylase (EC 3.6.1.-), encoded by unknown gene.
- H2O + 7,8-Dihydroneopterin 3'-triphosphate → PPi + 2 H+ + Dihydroneopterin phosphate in the cytosol_0. Dihydroneopterin triphosphate pyrophosphatase (EC 3.6.1.-, 3.6.1.67), encoded by cassava4.1_018393m.
- ADC → Pyruvate + H+ + ABEE in the cytosol_0. aminodeoxychorismate lyase (EC 4.1.3.38), encoded by cassava4.1_025121m.

Genes: cassava4.1_024077m, cassava4.1_001256m, cassava4.1_024055m, cassava4.1_018393m, cassava4.1_025121m